A KEGG organism pathway
Organism: Paracoccus aminophilus (Prokaryotes > Bacteria > Alphaproteobacteria > Paracoccus) (part 2 of 3)
Derived from the reference map by orthology, which does not show that the pathway is active here.

Reaction sequence 14 (genes listed for only part of it)
(4) 2-Polyprenylphenol <=> 2-Polyprenyl-6-hydroxyphenol. Reaction R08768. No gene is listed for this step.
(5) 2-Polyprenyl-6-hydroxyphenol <=> 2-Polyprenyl-6-methoxyphenol. 2-Polyprenyl-6-hydroxyphenol + S-Adenosyl-L-methionine <=> 2-Polyprenyl-6-methoxyphenol + S-Adenosyl-L-homocysteine (R08769, EC 2.1.1.222). Catalysed by 2-polyprenyl-6-hydroxyphenyl methylase / 3-demethylubiquinone-9 3-methyltransferase: JCM7686_2992.
(6) 2-Polyprenyl-6-methoxyphenol <=> 2-Methoxy-6-all-trans-polyprenyl-1,4-benzoquinol. 2-Polyprenyl-6-methoxyphenol + Oxygen <=> 2-Methoxy-6-all-trans-polyprenyl-1,4-benzoquinol + H2O (R12658, EC 1.14.13.-). Catalysed by 2-octaprenyl-6-methoxyphenol hydroxylase: JCM7686_0310, JCM7686_2059.
(7) 2-Methoxy-6-all-trans-polyprenyl-1,4-benzoquinol <=> 5-Methoxy-2-methyl-3-(all-trans-polyprenyl)benzene-1,4-diol. S-Adenosyl-L-methionine + 2-Methoxy-6-all-trans-polyprenyl-1,4-benzoquinol <=> S-Adenosyl-L-homocysteine + 5-Methoxy-2-methyl-3-(all-trans-polyprenyl)benzene-1,4-diol (R09737, EC 2.1.1.201). Catalysed by demethylmenaquinone methyltransferase / 2-methoxy-6-polyprenyl-1,4-benzoquinol methylase: JCM7686_0665.
(8) 5-Methoxy-2-methyl-3-(all-trans-polyprenyl)benzene-1,4-diol <=> 3-Demethylubiquinol. Reaction R12067. No gene is listed for this step.
(9) 3-Demethylubiquinol <=> Ubiquinol. S-Adenosyl-L-methionine + 3-Demethylubiquinol <=> S-Adenosyl-L-homocysteine + Ubiquinol (R12657, EC 2.1.1.64). Catalysed by 2-polyprenyl-6-hydroxyphenyl methylase / 3-demethylubiquinone-9 3-methyltransferase: JCM7686_2992.

Reaction sequence 15 (genes listed for only part of it)
(1) L-Aspartate <=> 4-Phospho-L-aspartate. Reaction R00480 (JCM7686_2962), as in step 1 of reaction sequence 12.
(2) 4-Phospho-L-aspartate <=> L-Aspartate 4-semialdehyde. Reaction R02291 (JCM7686_3419), as in step 2 of reaction sequence 12.
(3) L-Aspartate 4-semialdehyde <=> L-Homoserine. L-Homoserine + NAD+ <=> L-Aspartate 4-semialdehyde + NADH + H+ (R01773, EC 1.1.1.3). Catalysed by homoserine dehydrogenase: JCM7686_1915. Alternatively: L-Homoserine + NADP+ <=> L-Aspartate 4-semialdehyde + NADPH + H+ (R01775, EC 1.1.1.3). Catalysed by homoserine dehydrogenase: JCM7686_1915.
(4) L-Homoserine <=> O-Phospho-L-homoserine. Reaction R01771. No gene is listed for this step.
(5) O-Phospho-L-homoserine <=> L-Threonine. O-Phospho-L-homoserine + H2O <=> L-Threonine + Orthophosphate (R01466, EC 4.2.3.1). Catalysed by threonine synthase: JCM7686_0920.

Reaction sequence 16 (genes listed for only part of it)
(1) Ammonia <=> L-Glutamine. ATP + L-Glutamate + Ammonia <=> ADP + Orthophosphate + L-Glutamine (R00253, EC 6.3.1.2). Catalysed by glutamine synthetase: JCM7686_0717, JCM7686_1946, JCM7686_2352, JCM7686_pAMI6p105.
(2) L-Glutamine <=> Carbamoyl phosphate. 2 ATP + L-Glutamine + HCO3- + H2O <=> 2 ADP + Orthophosphate + L-Glutamate + Carbamoyl phosphate (R00575, EC 6.3.5.5). Catalysed by carbamoyl-phosphate synthase large subunit: JCM7686_0901; carbamoyl-phosphate synthase small subunit: JCM7686_2425.
(3) Carbamoyl phosphate <=> L-Citrulline. Carbamoyl phosphate + L-Ornithine <=> Orthophosphate + L-Citrulline (R01398, EC 2.1.3.3). Catalysed by ornithine carbamoyltransferase: JCM7686_3059.
(4) L-Citrulline <=> N-(L-Arginino)succinate. ATP + L-Citrulline + L-Aspartate <=> AMP + Diphosphate + N-(L-Arginino)succinate (R01954, EC 6.3.4.5). Catalysed by argininosuccinate synthase: JCM7686_2699.
(5) N-(L-Arginino)succinate <=> L-Arginine. N-(L-Arginino)succinate <=> Fumarate + L-Arginine (R01086, EC 4.3.2.1). Catalysed by argininosuccinate lyase: JCM7686_0519, JCM7686_2760.
(6) L-Arginine <=> CO2 + Ammonia. Reaction R13308. No gene is listed for this step.

Reaction sequence 17 (genes listed for only part of it)
(1) L-Valine <=> 3-Methyl-2-oxobutanoic acid. Reaction R01214 (JCM7686_3005), as in step 5 of reaction sequence 1.
(2) 3-Methyl-2-oxobutanoic acid <=> 2-Dehydropantoate. 5,10-Methylenetetrahydrofolate + 3-Methyl-2-oxobutanoic acid + H2O <=> Tetrahydrofolate + 2-Dehydropantoate (R01226, EC 2.1.2.11). Catalysed by 3-methyl-2-oxobutanoate hydroxymethyltransferase: JCM7686_pAMI5p138.
(3) 2-Dehydropantoate <=> (R)-Pantoate. (R)-Pantoate + NADP+ <=> 2-Dehydropantoate + NADPH + H+ (R02472, EC 1.1.1.169). Catalysed by 2-dehydropantoate 2-reductase: JCM7686_pAMI4p073.
(4) New starting compound: L-Aspartate <=> beta-Alanine. Reaction R00489. No gene is listed for this step.
(5) (R)-Pantoate + beta-Alanine <=> Pantothenate. ATP + (R)-Pantoate + beta-Alanine <=> AMP + Diphosphate + Pantothenate (R02473, EC 6.3.2.1). Catalysed by pantoate--beta-alanine ligase: JCM7686_pAMI5p139.

Reaction sequence 18
(1) Chorismate <=> Prephenate (R01715, EC 5.4.99.5). Catalysed by chorismate mutase: JCM7686_1041.
(2) Prephenate <=> Phenylpyruvate. Prephenate <=> Phenylpyruvate + H2O + CO2 (R01373, EC 4.2.1.51). Catalysed by prephenate dehydratase: JCM7686_2176.
(3) Phenylpyruvate <=> L-Phenylalanine. L-Phenylalanine + 2-Oxoglutarate <=> Phenylpyruvate + L-Glutamate (R00694, EC 2.6.1.1, 2.6.1.9). Catalysed by aspartate aminotransferase: JCM7686_2882, JCM7686_pAMI1p067, JCM7686_pAMI1p068; aspartate aminotransferase: JCM7686_0435; histidinol-phosphate aminotransferase: JCM7686_0461, JCM7686_0961.

Reaction sequence 19 (genes listed for only part of it)
(1) Dimethylallyl diphosphate + Isopentenyl diphosphate <=> Geranyl diphosphate. Dimethylallyl diphosphate + Isopentenyl diphosphate <=> Diphosphate + Geranyl diphosphate (R01658, EC 2.5.1.1). Catalysed by farnesyl diphosphate synthase: JCM7686_0228.
(2) Geranyl diphosphate + Isopentenyl diphosphate <=> trans,trans-Farnesyl diphosphate. Geranyl diphosphate + Isopentenyl diphosphate <=> Diphosphate + trans,trans-Farnesyl diphosphate (R02003, EC 2.5.1.10). Catalysed by farnesyl diphosphate synthase: JCM7686_0228.
(3) trans,trans-Farnesyl diphosphate + Isopentenyl diphosphate <=> Geranylgeranyl diphosphate. Reaction R02061. No gene is listed for this step.

Further reactions
Geranylgeranyl diphosphate <=> Prephytoene diphosphate. 2 Geranylgeranyl diphosphate <=> Diphosphate + Prephytoene diphosphate (R02065, EC 2.5.1.32). Catalysed by 15-cis-phytoene synthase: JCM7686_1638.
Prephytoene diphosphate <=> 15-cis-Phytoene. Prephytoene diphosphate <=> Diphosphate + 15-cis-Phytoene (R04218, EC 2.5.1.32). Catalysed by 15-cis-phytoene synthase: JCM7686_1638.
Acetyl-CoA <=> Acetoacetyl-CoA. 2 Acetyl-CoA <=> CoA + Acetoacetyl-CoA (R00238, EC 2.3.1.9). Catalysed by acetyl-CoA C-acetyltransferase: JCM7686_0317, JCM7686_0515, JCM7686_0627, JCM7686_pAMI5p171.
Demethylmenaquinol <=> Menaquinol. Demethylmenaquinol + S-Adenosyl-L-methionine <=> Menaquinol + S-Adenosyl-L-homocysteine (R09736, EC 2.1.1.163). Catalysed by demethylmenaquinone methyltransferase / 2-methoxy-6-polyprenyl-1,4-benzoquinol methylase: JCM7686_0665.
D-Fructose 6-phosphate <=> D-Mannose 6-phosphate. D-Mannose 6-phosphate <=> D-Fructose 6-phosphate (R00772, EC 5.3.1.8). Catalysed by mannose-1-phosphate guanylyltransferase / mannose-6-phosphate isomerase: JCM7686_2751.
D-Mannose 6-phosphate <=> D-Mannose 1-phosphate (R01818, EC 5.4.2.8). Catalysed by phosphomannomutase: JCM7686_pAMI6p037.
D-Mannose 1-phosphate <=> GDP-mannose. GTP + D-Mannose 1-phosphate <=> Diphosphate + GDP-mannose (R00885, EC 2.7.7.13). Catalysed by mannose-1-phosphate guanylyltransferase / mannose-6-phosphate isomerase: JCM7686_2751.
L-Galactose <=> L-Galactono-1,4-lactone. L-Galactose + NAD+ <=> L-Galactono-1,4-lactone + NADH + H+ (R07675, EC 1.1.1.122). Catalysed by D-threo-aldose 1-dehydrogenase: JCM7686_1801.
Glycine <=> 5-Aminolevulinate. Succinyl-CoA + Glycine <=> 5-Aminolevulinate + CoA + CO2 (R00830, EC 2.3.1.37). Catalysed by 5-aminolevulinate synthase: JCM7686_1341.
Uroporphyrinogen III <=> Precorrin 2. 2 S-Adenosyl-L-methionine + Uroporphyrinogen III <=> 2 S-Adenosyl-L-homocysteine + Precorrin 2 (R03194, EC 2.1.1.107). Catalysed by uroporphyrin-III C-methyltransferase: JCM7686_0355.
Anthraniloyl-CoA <=> 2-Methylquinolin-4-ol. Anthraniloyl-CoA + 2 Malonyl-CoA <=> 2-Methylquinolin-4-ol + 3 CO2 + 3 CoA (R12049, EC 2.3.1.-). Catalysed by acyl carrier protein: JCM7686_1317, JCM7686_1494, JCM7686_2121.
Indoleglycerol phosphate <=> Indole. Indoleglycerol phosphate <=> Indole + D-Glyceraldehyde 3-phosphate (R02340, EC 4.2.1.20). Catalysed by tryptophan synthase alpha chain: JCM7686_1978; tryptophan synthase beta chain: JCM7686_1292.
L-Methionine <=> S-Adenosyl-L-methionine. Orthophosphate + Diphosphate + S-Adenosyl-L-methionine <=> ATP + L-Methionine + H2O (R00177, EC 2.5.1.6). Catalysed by S-adenosylmethionine synthetase: JCM7686_1082.
L-4-Hydroxyphenylglycine + L-Arginine + L-Serine <=> Nocardicin G. 5 ATP + 3 L-4-Hydroxyphenylglycine + L-Arginine + L-Serine + H2O <=> 5 AMP + 5 Diphosphate + Nocardicin G + L-4-Hydroxyphenylglycyl-L-arginine (R10880). Catalysed by MbtH protein: JCM7686_pAMI4p054.
N6-Hydroxy-L-lysine <=> N6-Acetyl-N6-hydroxy-L-lysine. Acetyl-CoA + N6-Hydroxy-L-lysine <=> CoA + N6-Acetyl-N6-hydroxy-L-lysine (R03168, EC 2.3.1.102). Catalysed by acetyl CoA:N6-hydroxylysine acetyl transferase: JCM7686_pAMI4p057.
L-Arogenate <=> L-Tyrosine. L-Arogenate + NAD+ <=> L-Tyrosine + CO2 + NADH + H+ (R00732, EC 1.3.1.43). Catalysed by cyclohexadieny/prephenate dehydrogenase: JCM7686_0962.
L-Arogenate <=> L-Phenylalanine. L-Arogenate <=> L-Phenylalanine + H2O + CO2 (R00691, EC 4.2.1.51). Catalysed by prephenate dehydratase: JCM7686_2176.
L-Glutamate + L-Cysteine => gamma-L-Glutamyl-L-cysteine. ATP + L-Glutamate + L-Cysteine <=> ADP + Orthophosphate + gamma-L-Glutamyl-L-cysteine (R00894, EC 6.3.2.2). Catalysed by glutamate---cysteine ligase: JCM7686_0652.
trans,trans-Farnesyl diphosphate <=> di-trans,poly-cis-Undecaprenyl diphosphate. trans,trans-Farnesyl diphosphate + 8 Isopentenyl diphosphate <=> di-trans,poly-cis-Undecaprenyl diphosphate + 8 Diphosphate (R06447, EC 2.5.1.31). Catalysed by undecaprenyl diphosphate synthase: JCM7686_1879.
trans,trans-Farnesyl diphosphate <=> all-trans-Octaprenyl diphosphate. trans,trans-Farnesyl diphosphate + 5 Isopentenyl diphosphate <=> all-trans-Octaprenyl diphosphate + 5 Diphosphate (R09248, EC 2.5.1.90). Catalysed by octaprenyl-diphosphate synthase: JCM7686_0510.
Acyl-carrier protein + Malonyl-CoA <=> Malonyl-[acyl-carrier protein]. Malonyl-CoA + Acyl-carrier protein <=> CoA + Malonyl-[acyl-carrier protein] (R01626, EC 2.3.1.39). Catalysed by [acyl-carrier-protein] S-malonyltransferase: JCM7686_1315.
Acetyl-CoA <=> Malonyl-CoA. ATP + Acetyl-CoA + HCO3- <=> ADP + Orthophosphate + Malonyl-CoA (R00742, EC 6.4.1.2). Catalysed by acetyl-CoA carboxylase, biotin carboxylase subunit: JCM7686_1574; acetyl-CoA carboxylase carboxyl transferase subunit alpha: JCM7686_3051; acetyl-CoA carboxylase carboxyl transferase subunit beta: JCM7686_0551; acetyl-CoA carboxylase biotin carboxyl carrier protein: JCM7686_1573; acetyl-CoA/propionyl-CoA/long-chain acyl-CoA carboxylase, biotin carboxylase, biotin carboxyl carrier protein: JCM7686_pAMI4p084.
Acetaldehyde <=> Acetate. Acetaldehyde + NAD+ + H2O <=> Acetate + NADH + H+ (R00710, EC 1.2.1.3). Catalysed by aldehyde dehydrogenase (NAD+): JCM7686_1061, JCM7686_1762, JCM7686_1806, JCM7686_3319, JCM7686_3330, JCM7686_pAMI1p045, JCM7686_pAMI6p027.
Acetate <=> Acetyl-CoA. ATP + Acetate + CoA <=> AMP + Diphosphate + Acetyl-CoA (R00235, EC 6.2.1.1). Catalysed by acetyl-CoA synthetase: JCM7686_1982.
Acetaldehyde <=> Acetate. Acetaldehyde + NADP+ + H2O <=> Acetate + NADPH + H+ (R00711, EC 1.2.1.-). Catalysed by aldehyde dehydrogenase: JCM7686_3396.
Malonyl-CoA <=> Dodecanoyl-[acyl-carrier protein]. Malonyl-CoA + Acetyl-CoA <=> Dodecanoyl-[acyl-carrier protein] (R11671). Catalysed by 3-oxoacyl-[acyl-carrier protein] reductase: JCM7686_0210, JCM7686_1316, JCM7686_3329, JCM7686_3380, JCM7686_pAMI1p024, JCM7686_pAMI4p144, JCM7686_pAMI4p317; enoyl-[acyl-carrier protein] reductase I: JCM7686_0767, JCM7686_2878, JCM7686_pAMI8p186; [acyl-carrier-protein] S-malonyltransferase: JCM7686_1315.
L-Aspartate <=> Oxaloacetate. L-Aspartate + 2-Oxoglutarate <=> Oxaloacetate + L-Glutamate (R00355, EC 2.6.1.1). Catalysed by aspartate aminotransferase: JCM7686_2882, JCM7686_pAMI1p067, JCM7686_pAMI1p068; aspartate aminotransferase: JCM7686_0435.
Oxaloacetate <=> Phosphoenolpyruvate. ATP + Oxaloacetate <=> ADP + Phosphoenolpyruvate + CO2 (R00341, EC 4.1.1.49). Catalysed by phosphoenolpyruvate carboxykinase (ATP): JCM7686_0645.
Pyruvate <=> Phosphoenolpyruvate. ATP + Pyruvate <=> ADP + Phosphoenolpyruvate (R00200, EC 2.7.1.40). Catalysed by pyruvate kinase: JCM7686_0404.
Pyruvate <=> Acetyl-CoA. Pyruvate + CoA + NAD+ <=> Acetyl-CoA + CO2 + NADH + H+ (R00209, EC 1.2.1.104). Catalysed by pyruvate dehydrogenase E1 component subunit alpha: JCM7686_1055; pyruvate dehydrogenase E1 component subunit beta: JCM7686_1054; dihydrolipoyl dehydrogenase: JCM7686_2526, JCM7686_2588, JCM7686_3331; pyruvate dehydrogenase E2 component (dihydrolipoyllysine-residue acetyltransferase): JCM7686_1053.
Sinapyl alcohol <=> Syringyl lignin (R03919, EC 1.11.1.21). Catalysed by catalase-peroxidase: JCM7686_2858, JCM7686_pAMI4p199.
Dopamine <=> 3,4-Dihydroxyphenylacetaldehyde. Dopamine + H2O + Oxygen <=> 3,4-Dihydroxyphenylacetaldehyde + Ammonia + Hydrogen peroxide (R04300, EC 1.4.3.4). Catalysed by monoamine oxidase: JCM7686_0151.
L-Tyrosine <=> 3-(4-Hydroxyphenyl)pyruvate. L-Tyrosine + 2-Oxoglutarate <=> 3-(4-Hydroxyphenyl)pyruvate + L-Glutamate (R00734, EC 2.6.1.1, 2.6.1.9). Catalysed by aspartate aminotransferase: JCM7686_2882, JCM7686_pAMI1p067, JCM7686_pAMI1p068; aspartate aminotransferase: JCM7686_0435; histidinol-phosphate aminotransferase: JCM7686_0461, JCM7686_0961.
Coniferyl alcohol <=> Guaiacyl lignin (R02596, EC 1.11.1.21). Catalysed by catalase-peroxidase: JCM7686_2858, JCM7686_pAMI4p199.
4-Coumaryl alcohol <=> p-Hydroxyphenyl lignin (R04007, EC 1.11.1.21). Catalysed by catalase-peroxidase: JCM7686_2858, JCM7686_pAMI4p199.
Dimethylallyl diphosphate <=> tRNA containing 6-isopentenyladenosine. Dimethylallyl diphosphate + tRNA adenine <=> Diphosphate + tRNA containing 6-isopentenyladenosine (R01122, EC 2.5.1.75). Catalysed by tRNA dimethylallyltransferase: JCM7686_1882.
Dimethylallyl diphosphate <=> 1-Hydroxy-2-methyl-2-butenyl 4-diphosphate. Dimethylallyl diphosphate + 2 Oxidized ferredoxin + H2O <=> 1-Hydroxy-2-methyl-2-butenyl 4-diphosphate + 2 Reduced ferredoxin + 2 H+ (R08210, EC 1.17.7.4). Catalysed by 4-hydroxy-3-methylbut-2-en-1-yl diphosphate reductase: JCM7686_2374.
Menaquinone <=> Menaquinol. Menaquinone + H+ + NADH <=> Menaquinol + NAD+ (R02964, EC 1.6.5.2). Catalysed by NAD(P)H dehydrogenase (quinone): JCM7686_0120; NAD(P)H dehydrogenase (quinone): JCM7686_0102; NAD(P)H dehydrogenase (quinone): JCM7686_0945.
2,3-Dihydroxybenzoate <=> Enterochelin. 6 ATP + 3 2,3-Dihydroxybenzoate + 3 L-Serine <=> Enterochelin + 6 AMP + 6 Diphosphate (R07644, EC 6.3.2.14). Catalysed by enterobactin synthetase component D / holo-[acyl-carrier protein] synthase: JCM7686_2112.
Isochorismate <=> Salicylate. Isochorismate <=> Salicylate + Pyruvate (R06602, EC 4.2.99.21). Catalysed by isochorismate pyruvate lyase: JCM7686_0480.
Phylloquinol <=> Phylloquinone. Phylloquinone + NADH + H+ <=> Phylloquinol + NAD+ (R03816, EC 1.6.5.2). Catalysed by NAD(P)H dehydrogenase (quinone): JCM7686_0120; NAD(P)H dehydrogenase (quinone): JCM7686_0102; NAD(P)H dehydrogenase (quinone): JCM7686_0945.
Diacetyl <=> (S)-Acetoin. Diacetyl + NADH + H+ <=> (S)-Acetoin + NAD+ (R09078, EC 1.1.1.304). Catalysed by meso-butanediol dehydrogenase / (S,S)-butanediol dehydrogenase / diacetyl reductase: JCM7686_pAMI1p030; meso-butanediol dehydrogenase / (S,S)-butanediol dehydrogenase / diacetyl reductase: JCM7686_pAMI1p089.
2-Oxoglutarate <=> Succinyl-CoA. 2-Oxoglutarate + CoA + NAD+ <=> Succinyl-CoA + CO2 + NADH + H+ (R08549, EC 1.2.1.105). Catalysed by 2-oxoglutarate dehydrogenase E1 component: JCM7686_2582; dihydrolipoyl dehydrogenase: JCM7686_2526, JCM7686_2588, JCM7686_3331; 2-oxoglutarate dehydrogenase E2 component (dihydrolipoamide succinyltransferase): JCM7686_2583.
L-Glutamate <=> 2-Oxoglutarate. 2 L-Glutamate + NADP+ <=> L-Glutamine + 2-Oxoglutarate + NADPH + H+ (R00114, EC 1.4.1.13). Catalysed by glutamate synthase (NADPH) large chain: JCM7686_3020; glutamate synthase (NADPH) small chain: JCM7686_3018.
L-Glutamate <=> L-Glutamyl 5-phosphate. ATP + L-Glutamate <=> ADP + L-Glutamyl 5-phosphate (R00239, EC 2.7.2.11). Catalysed by glutamate 5-kinase: JCM7686_1631.
L-Glutamate <=> N-Acetyl-L-glutamate. Acetyl-CoA + L-Glutamate <=> CoA + N-Acetyl-L-glutamate (R00259, EC 2.3.1.1). Catalysed by glutamate N-acetyltransferase / amino-acid N-acetyltransferase: JCM7686_2999; N-acetylglutamate synthase: JCM7686_0556.
N-Acetyl-L-glutamate <=> N-Acetyl-L-glutamate 5-phosphate. ATP + N-Acetyl-L-glutamate <=> ADP + N-Acetyl-L-glutamate 5-phosphate (R02649, EC 2.7.2.8). Catalysed by acetylglutamate kinase: JCM7686_2951.
Uroporphyrinogen I <=> Coproporphyrinogen I. Uroporphyrinogen I <=> Coproporphyrinogen I + 4 CO2 (R04972, EC 4.1.1.37). Catalysed by uroporphyrinogen decarboxylase: JCM7686_2367.
Heme <=> Heme O. Heme + H2O + trans,trans-Farnesyl diphosphate <=> Heme O + Diphosphate (R07411, EC 2.5.1.141). Catalysed by heme o synthase: JCM7686_0915.
Heme O <=> Heme A. Heme O + H2O + 2 Acceptor <=> Heme A + 2 Reduced acceptor (R07412, EC 1.17.99.9). Catalysed by heme a synthase: JCM7686_1892.
Heme <=> Biliverdin-IX-delta. Heme + 3 Reduced acceptor + 3 Oxygen <=> Biliverdin-IX-delta + CO + Fe2+ + 3 Acceptor + 3 H2O (R11816, EC 1.14.99.58). Catalysed by heme oxygenase (biliverdin-IX-beta and delta-forming): JCM7686_0936, JCM7686_1983.
3-Phospho-D-glycerate <=> 3-Phospho-D-glyceroyl phosphate. ATP + 3-Phospho-D-glycerate <=> ADP + 3-Phospho-D-glyceroyl phosphate (R01512, EC 2.7.2.3). Catalysed by phosphoglycerate kinase: JCM7686_0857.
3-Phospho-D-glycerate <=> 3-Phosphonooxypyruvate. 3-Phospho-D-glycerate + NAD+ <=> 3-Phosphonooxypyruvate + NADH + H+ (R01513, EC 1.1.1.95). Catalysed by D-3-phosphoglycerate dehydrogenase / 2-oxoglutarate reductase: JCM7686_1441, JCM7686_3155.
L-Serine <=> Pyruvate. L-Serine <=> Pyruvate + Ammonia (R00220, EC 4.3.1.17, 4.3.1.19). Catalysed by L-serine dehydratase: JCM7686_0573; threonine dehydratase: JCM7686_1648, JCM7686_2701.
L-Serine <=> O-Phospho-L-serine. O-Phospho-L-serine + H2O <=> L-Serine + Orthophosphate (R00582, EC 3.1.3.3). Catalysed by phosphoserine phosphatase: JCM7686_3157.
O-Phospho-L-serine <=> 3-Phosphonooxypyruvate. O-Phospho-L-serine + 2-Oxoglutarate <=> 3-Phosphonooxypyruvate + L-Glutamate (R04173, EC 2.6.1.52). Catalysed by phosphoserine aminotransferase: JCM7686_3156.
L-Cystathionine <=> L-Homocysteine. L-Cystathionine + H2O <=> L-Homocysteine + Ammonia + Pyruvate (R01286, EC 4.4.1.13). Catalysed by cysteine-S-conjugate beta-lyase: JCM7686_0453.
L-Homocysteine <=> L-Methionine. 5-Methyltetrahydrofolate + L-Homocysteine <=> Tetrahydrofolate + L-Methionine (R00946, EC 2.1.1.13). Catalysed by 5-methyltetrahydrofolate--homocysteine methyltransferase: JCM7686_2047, JCM7686_2419.
2-(2'-Methylthio)ethylmalic acid <=> 3-(2'-Methylthio)ethylmalic acid (R08620, EC 4.2.1.170). Catalysed by 3-isopropylmalate/(R)-2-methylmalate dehydratase large subunit: JCM7686_0373.
2-Oxo-5-methylthiopentanoic acid <=> Homomethionine. 2-Oxo-5-methylthiopentanoic acid + L-Amino acid <=> Homomethionine + 2-Oxo acid (R08622, EC 2.6.1.-). Catalysed by branched-chain amino acid aminotransferase: JCM7686_3005.
L-Homocysteine <=> L-Methionine. 5-Methyltetrahydropteroyltri-L-glutamate + L-Homocysteine <=> Tetrahydropteroyltri-L-glutamate + L-Methionine (R04405, EC 2.1.1.14). Catalysed by 5-methyltetrahydropteroyltriglutamate--homocysteine methyltransferase: JCM7686_1414.
D-Glycerate <=> 2-Phospho-D-glycerate. D-Glycerate + ATP <=> 2-Phospho-D-glycerate + ADP (R08572, EC 2.7.1.165). Catalysed by glycerate 2-kinase: JCM7686_pAMI5p028.
2-Phospho-D-glycerate <=> Phosphoenolpyruvate. 2-Phospho-D-glycerate <=> Phosphoenolpyruvate + H2O (R00658, EC 4.2.1.11). Catalysed by enolase 1/2/3: JCM7686_1636.
2-Phospho-D-glycerate <=> 3-Phospho-D-glycerate (R01518, EC 5.4.2.12). Catalysed by 2,3-bisphosphoglycerate-independent phosphoglycerate mutase: JCM7686_0391.
Ammonia <=> L-Glutamine. L-Glutamine + H2O <=> L-Glutamate + Ammonia (R00256, EC 3.5.1.2, 6.3.5.5). Catalysed by glutaminase: JCM7686_2303; carbamoyl-phosphate synthase large subunit: JCM7686_0901; carbamoyl-phosphate synthase small subunit: JCM7686_2425; phosphoribosylformylglycinamidine synthase subunit PurQ / glutaminase: JCM7686_2825.
L-Proline <=> (S)-1-Pyrroline-5-carboxylate. L-Proline + NAD+ <=> (S)-1-Pyrroline-5-carboxylate + NADH + H+ (R01248, EC 1.5.1.2). Catalysed by pyrroline-5-carboxylate reductase: JCM7686_2459, JCM7686_pAMI5p153.
L-Proline <=> (S)-1-Pyrroline-5-carboxylate. L-Proline + NADP+ <=> (S)-1-Pyrroline-5-carboxylate + NADPH + H+ (R01251, EC 1.5.1.2). Catalysed by pyrroline-5-carboxylate reductase: JCM7686_2459, JCM7686_pAMI5p153.
L-Proline <=> (S)-1-Pyrroline-5-carboxylate. L-Proline + Quinone <=> (S)-1-Pyrroline-5-carboxylate + Hydroquinone (R01253, EC 1.5.5.2). Catalysed by RHH-type transcriptional regulator, proline utilization regulon repressor / proline dehydrogenase / delta 1-pyrroline-5-carboxylate dehydrogenase: JCM7686_1597.
ATP + Glycerol <=> ADP + sn-Glycerol 3-phosphate (R00847, EC 2.7.1.30). Catalysed by glycerol kinase: JCM7686_3247, JCM7686_pAMI8p020.
Links D-Glyceraldehyde and D-Glycerate. D-Glyceraldehyde + NAD+ + H2O <=> D-Glycerate + NADH + H+ (R01752, EC 1.2.1.3). Catalysed by aldehyde dehydrogenase (NAD+): JCM7686_1061, JCM7686_1762, JCM7686_1806, JCM7686_3319, JCM7686_3330, JCM7686_pAMI1p045, JCM7686_pAMI6p027.
Phosphatidate <=> CDP-diacylglycerol. CTP + Phosphatidate <=> Diphosphate + CDP-diacylglycerol (R01799, EC 2.7.7.41). Catalysed by phosphatidate cytidylyltransferase: JCM7686_1878, JCM7686_pAMI6p063.
CDP-diacylglycerol <=> Phosphatidylcholine. CDP-diacylglycerol + Choline <=> CMP + Phosphatidylcholine (R05794, EC 2.7.8.24). Catalysed by phosphatidylcholine synthase: JCM7686_3158.
Phosphatidate <=> 1-Acyl-sn-glycerol 3-phosphate. Phosphatidate + CoA <=> 1-Acyl-sn-glycerol 3-phosphate + Acyl-CoA (R02241, EC 2.3.1.51). Catalysed by 1-acyl-sn-glycerol-3-phosphate acyltransferase: JCM7686_0525.
1,2-Diacyl-sn-glycerol <=> Phosphatidate. ATP + 1,2-Diacyl-sn-glycerol <=> ADP + Phosphatidate (R02240, EC 2.7.1.107). Catalysed by diacylglycerol kinase (ATP): JCM7686_pAMI5p203.
Phosphatidylethanolamine <=> Phosphatidyl-N-methylethanolamine. S-Adenosyl-L-methionine + Phosphatidylethanolamine <=> S-Adenosyl-L-homocysteine + Phosphatidyl-N-methylethanolamine (R02056, EC 2.1.1.17). Catalysed by phosphatidylethanolamine/phosphatidyl-N-methylethanolamine N-methyltransferase: JCM7686_08464.
Phosphatidyl-N-methylethanolamine <=> Phosphatidyl-N-dimethylethanolamine. S-Adenosyl-L-methionine + Phosphatidyl-N-methylethanolamine <=> S-Adenosyl-L-homocysteine + Phosphatidyl-N-dimethylethanolamine (R03424, EC 2.1.1.71). Catalysed by phosphatidylethanolamine/phosphatidyl-N-methylethanolamine N-methyltransferase: JCM7686_08464.
Phosphatidyl-N-dimethylethanolamine <=> Phosphatidylcholine. S-Adenosyl-L-methionine + Phosphatidyl-N-dimethylethanolamine <=> S-Adenosyl-L-homocysteine + Phosphatidylcholine (R01320, EC 2.1.1.71). Catalysed by phosphatidylethanolamine/phosphatidyl-N-methylethanolamine N-methyltransferase: JCM7686_08464.
ADP <=> ATP. ATP + NDP <=> ADP + Nucleoside triphosphate (R00331, EC 2.7.4.6). Catalysed by nucleoside-diphosphate kinase: JCM7686_2136.
L-Glutamate 5-semialdehyde <=> L-Glutamyl 5-phosphate. L-Glutamate 5-semialdehyde + Orthophosphate + NADP+ <=> L-Glutamyl 5-phosphate + NADPH + H+ (R03313, EC 1.2.1.41). Catalysed by glutamate-5-semialdehyde dehydrogenase: JCM7686_0672.

The pathway described above: Biosynthesis of secondary metabolites - Paracoccus aminophilus
KEGG pathway pami01110
